Polycyclic aromatic hydrocarbon degradation in Desulfovibrio desulfuricans ND132
Subsystem of Path2Models BMID000000140396, a genome-scale metabolic model of Desulfovibrio desulfuricans ND132. It holds 1 reaction.
The model assigns no subsystems; reactions are grouped by the KEGG pathway of their KEGG reaction, so a group may be only a fragment of its pathway. Arrows are two-way because the pipeline did not curate directions.

1. Protocatechuate:oxygen 3,4-oxidoreductase (decyclizing) (MNXR4119_i), EC 1.13.11.3
   2 H(+) + 3-carboxy-cis,cis-muconate(3-) ⇌ 3,4-dihydroxybenzoate + dioxygen  (intracellular)